Benzoxazinoid biosynthesis in Archaeoglobus profundus (strain DSM 5631 / JCM 9629 / NBRC 100127 / Av18)
Subsystem of Path2Models BMID000000141440, a genome-scale metabolic model of Archaeoglobus profundus (strain DSM 5631 / JCM 9629 / NBRC 100127 / Av18). It holds 1 reaction and 3 genes.
The model assigns no subsystems; reactions are grouped by the KEGG pathway of their KEGG reaction, so a group may be only a fragment of its pathway. Arrows are two-way because the pipeline did not curate directions.

1. (1S,2R)-1-C-(indol-3-yl)glycerol 3-phosphate D-glyceraldehyde-3-phosphate-lyase (MNXR5141_i), EC 4.1.2.8, 4.2.1.20
   indole + D-glyceraldehyde 3-phosphate <=> (1S,2R)-1-C-(indol-3-yl)glycerol 3-phosphate(2-)  (intracellular)
   Genes: trpA [Arcpr_0205] or MetaCyc_GJI1_212_MONOMER or MetaCyc_GJI1_211_MONOMER
   KEGG R02340

Genes: trpA, MetaCyc_GJI1_212_MONOMER, MetaCyc_GJI1_211_MONOMER